# Glycolysis / Gluconeogenesis - Myxococcus sp. SDU36
KEGG pathway myk00010
Organism: Myxococcus sp. SDU36 (Prokaryotes > Bacteria > Myxococcota > Myxococcus)
Projected from a reference pathway through KEGG orthologs, so not all of it need apply to this organism.
Only part of this genome's gene assignments is listed here.
Class: Metabolism > Carbohydrate metabolism

Reactions:
- Glycerone phosphate <=> D-Glyceraldehyde 3-phosphate. D-Glyceraldehyde 3-phosphate <=> Glycerone phosphate (R01015, EC 5.3.1.1). Catalysed by triosephosphate isomerase (TIM): tpiA (KGD87_03275).
- D-Glyceraldehyde 3-phosphate <=> 3-Phospho-D-glyceroyl phosphate. D-Glyceraldehyde 3-phosphate + Orthophosphate + NAD+ <=> 3-Phospho-D-glyceroyl phosphate + NADH + H+ (R01061, EC 1.2.1.12). Catalysed by glyceraldehyde 3-phosphate dehydrogenase (phosphorylating): gap (KGD87_03265).
- Phosphoenolpyruvate => Pyruvate. ATP + Pyruvate <=> ADP + Phosphoenolpyruvate (R00200, EC 2.7.1.40). Catalysed by pyruvate kinase: pyk (KGD87_06720), pyk (KGD87_20505).
- Enzyme N6-(dihydrolipoyl)lysine <=> Enzyme N6-(lipoyl)lysine. Enzyme N6-(dihydrolipoyl)lysine + NAD+ <=> Enzyme N6-(lipoyl)lysine + NADH + H+ (R07618, EC 1.8.1.4). Catalysed by dihydrolipoyl dehydrogenase: lpdA (KGD87_10225).
- Acetate => Acetyl-CoA. ATP + Acetate + CoA <=> AMP + Diphosphate + Acetyl-CoA (R00235, EC 6.2.1.1). Catalysed by acetyl-CoA synthetase: acs (KGD87_01945), acs (KGD87_18475).
- D-Glucose 1-phosphate <=> alpha-D-Glucose 6-phosphate (R00959, EC 5.4.2.2). Catalysed by phosphoglucomutase: pgm (KGD87_13980).
